One subsystem of Path2Models BMID000000142665, a genome-scale metabolic model of Escherichia coli (strain 'clone D i14'): 10 reactions and 14 genes.
The model assigns no subsystems; reactions are grouped by the KEGG pathway of their KEGG reaction, so a group may be only a fragment of its pathway. Arrows are two-way because the pipeline did not curate directions.

1. R07765, EC 1.3.1.93
   H(+) + NADH(2-) + (2E)-Octadecenoyl-[acp] <-> Octadecanoyl-[acyl-carrier protein] + NAD(+)  (intracellular)
   Genes: i14_1589
   KEGG R07765

2. R07764, EC 4.2.1.134
   H2O + (2E)-Octadecenoyl-[acp] <-> 3-Hydroxyoctadecanoyl-[acp]  (intracellular)
   Genes: i14_0200
   KEGG R07764

3. R07763, EC 1.1.1.100
   H(+) + 3-Oxostearoyl-[acp] + NADPH <-> 3-Hydroxyoctadecanoyl-[acp] + NADP(+)  (intracellular)
   Genes: i14_1080 or i14_1247
   KEGG R07763

4. R07759, EC 1.1.1.-, 1.1.1.211, 1.1.1.330
   H(+) + 3-oxooctadecanoyl-CoA(4-) + NADPH <-> 3-hydroxyoctadecanoyl-CoA(4-) + NADP(+)  (intracellular)
   Genes: i14_1080 or i14_1247
   KEGG R07759

5. R07762, EC 2.3.1.179, 2.3.1.199, 2.3.1.41
   CO(2) + 3-Oxostearoyl-[acp] + holo-[acyl-carrier protein] <-> carboxyacetyl-[acyl-carrier protein] + palmitoyl-[acyl-carrier protein]  (intracellular)
   Genes: i14_1079 or i14_1249 or i14_1082 or i14_2666
   KEGG R07762

6. R07951, EC 4.2.1.-
   H2O + (2E,6Z,9Z,12Z,15Z,18Z)-Tetracosahexa-2,6,9,12,15,18-enoyl-CoA <-> (6Z,9Z,12Z,15Z,18Z)-3-Hydroxytetracosapenta-6,9,12,15,18-enoyl-CoA  (intracellular)
   Genes: i14_2683 or i14_4387
   KEGG R07951

7. Palmitoyl-CoA hydrolase, EC 3.1.2.2, 3.1.2.22
   H2O + palmitoyl-CoA <-> H(+) + palmitate + CoA  (intracellular)
   Genes: i14_1551 or i14_0547 or i14_0591 or i14_2029
   KEGG R01274

8. Stearoyl-CoA hydrolase, EC 3.1.2.2, 3.1.2.20
   H2O + stearoyl-CoA(4-) <-> H(+) + CoA + stearate  (intracellular)
   Genes: i14_0547 or i14_0591
   KEGG R08174

9. Oleoyl-CoA hydrolase, EC 3.1.2.-, 3.1.2.2, 3.1.2.20
   H2O + oleoyl-CoA(4-) <-> H(+) + CoA + oleate  (intracellular)
   Genes: i14_0547 or i14_0591
   KEGG R08176

10. R07935, EC 4.2.1.-, 4.2.1.74
   H2O + (2E,6Z,9Z,12Z,15Z,18Z,21Z)-Tetracosahepta-2,6,9,12,15,18,21-enoyl- CoA <-> (6Z,9Z,12Z,15Z,18Z,21Z)-3-Hydroxytetracosahexa-6,9,12,15,18,21- enoyl-CoA  (intracellular)
   Genes: i14_2683 or i14_4387
   KEGG R07935

Subsystem: Biosynthesis of unsaturated fatty acids